Arabidopsis (sysbiolux/ISB705MetabolicNetworkModeling): Glutathione metabolism
Organism: Arabidopsis thaliana
14 reactions and 27 genes.
The model file names no subsystems; reactions are grouped by the subsystem or pathway that their identifiers have in BiGG, VMH, KEGG or MetaCyc, so a group may be only a fragment of its pathway.

reaction | equation | compartment | EC | gene rule | PMID
isocitrate dehydrogenase [NADP+], putative mitochondrial | Isocitrate + NADP+ ⇌ 2-Oxoglutarate_m + CO2_m + H+_m + NADPH | mitochondrion | - | ICDH [AT1G54340] or cICDH [AT1G65930] or AT5G14590 | -
SPDS1 (SPERMIDINE SYNTHASE 1) | Cadaverine + S-Adenosylmethioninamine → 5'-Methylthioadenosine + Aminopropylcadaverine | cytosol | - | SPDS1 [AT1G23820] or SPDS2 [AT1G70310] | -
R1/RNR1 (RIBONUCLEOTIDE REDUCTASE 1); ribonucleoside-diphosphate reductase | Ribonucleoside diphosphate + Tryparedoxin → 2'-Deoxyribonucleoside diphosphate + H2O_c + Tryparedoxin disulfide | cytosol | - | RNR1 [AT2G21790] or TSO2 [AT3G27060] | -
5-oxoprolinase -related protein | 5-Oxoproline + ATP_c + 2 H2O_c → ADP_c + L-Glutamate_c + Orthophosphate_c | cytosol | - | OXP1 [AT5G37830] | -
glutamate-cysteine ligase / gamma-glutamylcysteine synthetase (GSH1) | ATP_c + L-Cysteine + L-Glutamate_c → ADP_c + Orthophosphate_c + gamma-L-Glutamyl-L-cysteine | cytosol | - | - | -
glutathione synthetase (GSH2) | ATP_c + Glycine_c + gamma-L-Glutamyl-L-cysteine → ADP_c + Glutathione + Orthophosphate_c | cytosol | - | GSH2 [AT5G27380] | -
glutathione reductase, putative | 2 Glutathione + NADP+ ⇌ H+_c + NADPH + Oxidized glutathione | cytosol | - | GR [AT3G54660] | -
gamma-glutamyltranspeptidase family protein | Glutathione + H2O_c → Cys-Gly + L-Glutamate_c | cytosol | - | GGT1 [AT4G39640] | -
peptidase M1 family protein | Cys-Gly + H2O_c → Glycine_c + L-Cysteine | cytosol | - | LAP1 [AT2G24200] or AT4G30910 or LAP2 [AT4G30920] | -
gamma-glutamyltranspeptidase family protein | Glutathione + L-Amino acid → (5-L-Glutamyl)-L-amino acid + Cys-Gly | cytosol | - | GGT1 [AT4G39640] | -
glutathione S-transferase, putative | Glutathione + RX → HX + R-S-Glutathione | cytosol | - | GSTF7 [AT1G02920] or GSTF5 [AT1G02940] or GSTF4 [AT1G02950] or AT1G65820 or GSTF3 [AT2G02930] or GSTU6 [AT2G29440] or GSTU4 [AT2G29460] or GSTU2 [AT2G29480] or GSTU1 [AT2G29490] or GSTF9 [AT2G30860] or GSTF8 [AT2G47730] or GSTF11 [AT3G03190] or GSTU27 [AT3G43800] | -
gamma-glutamyltranspeptidase family protein | H2O_c + R-S-Glutathione → L-Glutamate_c + R-S-Alanylglycine | cytosol | - | GGT1 [AT4G39640] | -
peptidase M1 family protein | R-S-Alanylglycine → Glycine_c + R-S-Alanine | cytosol | - | LAP1 [AT2G24200] or AT4G30910 or LAP2 [AT4G30920] | -
R1/RNR1 (RIBONUCLEOTIDE REDUCTASE 1); ribonucleoside-diphosphate reductase | Ribonucleoside diphosphate + Trypanothione → 2'-Deoxyribonucleoside diphosphate + H2O_c + Trypanothione disulfide | cytosol | - | RNR1 [AT2G21790] or TSO2 [AT3G27060] | -

Genes: GR, OXP1, ICDH, cICDH, AT5G14590, GGT1, GSH2, LAP1, AT4G30910, LAP2, GSTF7, GSTF5, GSTF4, AT1G65820, GSTF3, GSTU6, GSTU4, GSTU2, GSTU1, GSTF9, GSTF8, GSTF11, GSTU27, SPDS1, SPDS2, RNR1, TSO2